One subsystem of The Consensus Genome-Scale Metabolic Model of Yeast (saranicolesousa/S4WC), a genome-scale metabolic model of Saccharomyces cerevisiae S288C: 20 reactions and 26 genes.

reaction | equation | compartment | EC | gene rule | PMID
citrate to cis-aconitate(3-), cytoplasmic | citrate ⇌ cis-aconitate + H2O | cytoplasm | 4.2.1.3 | ACO1 | 15975908
cis-aconitate(3-) to isocitrate | cis-aconitate + H2O ⇌ isocitrate | cytoplasm | 4.2.1.3 | ACO1 | 15975908
isocitrate dehydrogenase (NADP) | isocitrate + NADP(+) ⇌ 2-oxoglutarate + CO2 + NADPH | cytoplasm | 1.1.1.42 | IDP2 | 9175438
fumarase, cytoplasmic | fumarate + H2O ⇌ (S)-malate | cytoplasm | 4.2.1.2 | FUM1 | 11585823, 20231875
malate dehydrogenase, cytoplasmic | (S)-malate + NAD ⇌ H+ + NADH + oxaloacetate | cytoplasm | 1.1.1.37 | MDH2 | 11914276
isocitrate dehydrogenase (NADP+), peroxisomal | isocitrate + NADP(+) → 2-oxoglutarate + CO2 + NADPH | peroxisome | 1.1.1.42 | IDP3 | 9175438
malate dehydrogenase, peroxisomal | (S)-malate + NAD ⇌ H+ + NADH + oxaloacetate | peroxisome | 1.1.1.37 | MDH3 | 9175438
citrate synthase, peroxisomal | acetyl-CoA + H2O + oxaloacetate → citrate + CoA + H+ | peroxisome | 2.3.3.16 | CIT2 | 10587442
cis-aconitate(3-) to isocitrate | cis-aconitate + H2O ⇌ isocitrate | mitochondrion | 4.2.1.3 | ACO1 | 21623372
isocitrate dehydrogenase (NAD+) | isocitrate + NAD → 2-oxoglutarate + CO2 + NADH | mitochondrion | 1.1.1.41 | IDH1 and IDH2 | 1644826
oxoglutarate dehydrogenase (lipoamide) | 2-oxoglutarate + H+ + lipoamide → CO2 + S(8)-succinyldihydrolipoamide | mitochondrion | 1.2.4.2, 1.8.1.4, 2.3.1.61 | (KGD2 and LPD1 and KGD1 and KGD4) or (KGD2 and LPD1 and KGD1) | 10224250
oxoglutarate dehydrogenase (dihydrolipoamide S-succinyltransferase) | CoA + S(8)-succinyldihydrolipoamide → dihydrolipoamide + succinyl-CoA | mitochondrion | 1.2.4.2, 1.8.1.4, 2.3.1.61 | (KGD2 and LPD1 and KGD1 and KGD4) or (KGD2 and LPD1 and KGD1) | 2178788
succinate-CoA ligase (ADP-forming) | ADP + phosphate + succinyl-CoA → ATP + CoA + succinate | mitochondrion | 6.2.1.5 | LSC2 and LSC1 | 9874242
fumarate reductase | FADH2 + fumarate ⇌ FAD + H+ + succinate | mitochondrion | 1.3.1.6 | FRD1 | 22672422, 8946166, 9587404
succinate dehydrogenase (ubiquinone-6) | succinate + ubiquinone-6 ⇌ fumarate + ubiquinol-6 | mitochondrion | 1.3.5.1 | (SDH4 and SDH9 and SDH3 and SDH2) or (SDH4 and SDH3 and SDH1 and SDH2) or (SHH4 and SDH9 and SDH3 and SDH2) | 9929002
fumarase | fumarate + H2O ⇌ (S)-malate | mitochondrion | 4.2.1.2 | FUM1 | 9627400
malate dehydrogenase | (S)-malate + NAD ⇌ H+ + NADH + oxaloacetate | mitochondrion | 1.1.1.37 | MDH1 | 9175438
citrate synthase | acetyl-CoA + H2O + oxaloacetate → citrate + CoA + H+ | mitochondrion | 2.3.3.1 | CIT1 or CIT3 | 9140965
citrate to cis-aconitate(3-) | citrate ⇌ cis-aconitate + H2O | mitochondrion | 4.2.1.3 | ACO1 | 21623372
isocitrate dehydrogenase | isocitrate + NADP(+) → 2-oxoglutarate + CO2 + NADPH | mitochondrion | 1.1.1.42 | IDP1 | 1989987, 8099357

Genes: ACO1, CIT1, CIT3, CIT2, FUM1, FRD1, IDH1, IDH2, IDP2, IDP3, MDH1, MDH2, MDH3, KGD2, LPD1, KGD1, KGD4, SDH4, SDH9, SDH3, SDH2, SDH1, SHH4, LSC2, LSC1, IDP1

Subsystem: Citrate cycle (TCA cycle)